A KEGG organism pathway
Organism: Staphylococcus aureus CA-347 (MRSA) (Prokaryotes > Bacteria > Bacilli > Staphylococcus)
The steps and any description are KEGG's general ones. This genome's genes are matched to them by orthology.

## Interactions and regulation (reference wiring, genes placed by orthology)
- Key: -> activation, -| inhibition, => induced expression, =| repressed expression, --- binding, -+- dissociation, ..> indirect effect, -/- lost interaction, ... state change.
- sak -| Defensin alpha-1
- Polymyxin B (INN) -> graS
- dltD --- dltB
- CA347_2715 [aur] -| LL-37
- CA347_676 [vraG] --- CA347_675 [vraF]
- dltC --- D-Alanine

## Genes
- CA347_2715: aureolysin [K01401; EC 3.4.24.29]
- CA347_1625: N-acetylmuramoyl-L-alanine amidase [K01448; EC 3.5.1.28]
- dltA (CA347_853): D-alanine--poly(phosphoribitol) ligase, subunit 1 [K03367; EC 6.1.1.13]
- dltB (CA347_854): membrane protein involved in D-alanine export [K03739]
- dltD (CA347_856): D-alanine transfer protein [K03740]
- CA347_1718: serine protease Do [K04771; EC 3.4.21.107]
- dltC (CA347_855): D-alanine--poly(phosphoribitol) ligase, subunit 2 [K14188; EC 6.1.1.13]
- sak (CA347_2034): staphylokinase [K14198]
- mprF (CA347_1297): phosphatidylglycerol lysyltransferase [K14205; EC 2.3.2.3]
- graS (CA347_674): two-component system, OmpR family, sensor histidine kinase GraS [K19077; EC 2.7.13.3]
- CA347_675: cationic antimicrobial peptide transport system ATP-binding protein [K19079]
- CA347_676: cationic antimicrobial peptide transport system permease protein [K19080]

The pathway described above: Cationic antimicrobial peptide (CAMP) resistance - Staphylococcus aureus CA-347 (MRSA)
KEGG pathway sauc01503
Class: Human Diseases > Drug resistance: antimicrobial

Cationic antimicrobial peptides (CAMPs) play an important role in host defense against microbial infection and are key components of the innate immune response. These are found among all classes of life ranging from prokaryotes to humans. In addition to the natural peptides, thousands of synthetic variants have been produced. CAMPs weaken the integrity of the bacterial inner and outer membranes and subsequently kill bacterial cells. On the other hand, bacteria have developed a number of mechanisms against CAMPs. These resistance mechanisms include decreased affinity to CAMPs by substitution of anionic cell surface constituents with cationic molecules; biosynthesis and crosslinking of cell envelope components; external trapping mechanisms that bind or neutralize the CAMPs by direct secretion of proteins, or the release of CAMPs binding molecules from the host cell surface; membrane efflux pumps; and production of peptidases.

## Modules complete in this genome
- Cationic antimicrobial peptide (CAMP) resistance, dltABCD operon (M00725)
- Cationic antimicrobial peptide (CAMP) resistance, lysyl-phosphatidylglycerol (L-PG) synthase MprF (M00726)
